Gut microbiome atlas model msp_1182: Arginine and proline metabolism
Organism: Verrucomicrobia bacterium CIM:MAG 792 1 (metagenomic species pangenome msp_1182)
19 reactions.
The model file names no subsystems; reactions are grouped by the subsystem or pathway that their identifiers have in BiGG, VMH, KEGG or MetaCyc, so a group may be only a fragment of its pathway.

reaction | equation | compartment | EC | gene rule | PMID
L-Arginine amidinohydrolase | H2O + L-Arginine => Ornithine + Urea | cytosol | 3.5.3.1 | - | -
L-Ornithine:2-oxo-acid aminotransferase | 2-Oxoglutarate + Ornithine <=> L-Glutamate + L-Glutamate5-semialdehyde | cytosol | 2.6.1.13 | - | -
ATP:L-glutamate 5-phosphotransferase | ATP + L-Glutamate + H+ <=> ADP + L-Glutamyl 5-phosphate | cytosol | 2.7.2.11 | - | -
L-Glutamate-5-semialdehyde:NADP+ 5-oxidoreductase (phosphorylationg) | NADP + Phosphate + L-Glutamate5-semialdehyde <=> NADPH + L-Glutamyl 5-phosphate | cytosol | 1.2.1.41 | - | -
Acetyl-CoA:L-glutamate N-acetyltransferase | Acetyl-CoA + L-Glutamate => CoA + H+ + N-Acetyl-L-glutamate | cytosol | 2.3.1.1 | - | -
N2-Acetyl-L-ornithine:L-glutamate N-acetyltransferase | L-Glutamate + N-Acetylornithine <=> Ornithine + N-Acetyl-L-glutamate | cytosol | 2.3.1.35 | - | -
L-Ornithine carboxy-lyase | Ornithine + H+ => CO2 + Putrescine | cytosol | 4.1.1.17 | - | -
putrescine:2-oxoglutarate aminotransferase | 2-Oxoglutarate + Putrescine <=> L-Glutamate + 4-Aminobutanal | cytosol | 2.6.1.29, 2.6.1.82 | - | -
N2-Acetyl-L-ornithine:2-oxoglutarate aminotransferase | 2-Oxoglutarate + N-Acetylornithine <=> L-Glutamate + 2-Acetamido-5-oxopentanoate | cytosol | 2.6.1.11 | - | -
N-Acetyl-L-glutamate-5-semialdehyde:NADP+ 5-oxidoreductase | NADP + Phosphate + 2-Acetamido-5-oxopentanoate <=> NADPH + n-acetylglutamyl-phosphate | cytosol | 1.2.1.38 | - | -
ATP:N-acetyl-L-glutamate 5-phosphotransferase | ATP + H+ + N-Acetyl-L-glutamate <=> ADP + n-acetylglutamyl-phosphate | cytosol | 2.7.2.8 | - | -
Carbamoyl-phosphate:L-ornithine carbamoyltransferase | Ornithine + Carbamoylphosphate => Phosphate + 2 H+ + Citrulline | cytosol | 2.1.3.3 | - | -
L-Arginine,NADPH:oxygen oxidoreductase (nitric-oxide-forming) | 3 NADPH + 4 O2 + 2 L-Arginine + 3 H+ <=> 4 H2O + 3 NADP + 2 Citrulline + 2 NO | cytosol | 1.14.13.39 | - | -
L-Arginine carboxy-lyase | L-Arginine + H+ => CO2 + Agmatine | cytosol | 4.1.1.19 | - | -
L-Proline:NAD+ 5-oxidoreductase | NAD + L-Proline <=> NADH + H+ + 1-Pyrroline-5-carboxylate | cytosol | 1.5.1.2 | - | -
L-Proline:NADP+ 5-oxidoreductase | NADP + L-Proline <=> NADPH + H+ + 1-Pyrroline-5-carboxylate | cytosol | 1.5.1.2 | - | -
alpha-Aminobutyryl histidine hydrolase | H2O + Homocarnosine <=> L-Histidine + GABA | cytosol | 3.4.13.3 | - | -
trans-4-Hydroxy-L-proline:NAD+ 5-oxidoreductase | NAD + trans-4-Hydroxy-L-proline <=> NADH + H+ + 3-Hydroxy-L-1-pyrroline-5-carboxylate | cytosol | 1.5.1.2, 1.5.1.12 | - | -
trans-4-Hydroxy-L-proline:NADP+ 5-oxidoreductase | NADP + trans-4-Hydroxy-L-proline <=> NADPH + H+ + 3-Hydroxy-L-1-pyrroline-5-carboxylate | cytosol | 1.5.1.2, 1.5.1.12 | - | -